Recon2.2_FBC_gene_names_fixed (PhysiCelldFBA/dfba_sbml_models): Fructose and mannose metabolism
Organism: an organism or community that the file does not name
18 reactions and 21 genes.
The model file names no subsystems; reactions are grouped by the subsystem or pathway that their identifiers have in BiGG, VMH, KEGG or MetaCyc, so a group may be only a fragment of its pathway.

1. Fucokinase, EC 2.7.1.52
   ATP(4-) + L-fucose → ADP(3-) + L-fucopyranose 1-phosphate + proton  (cytoplasm)
   Genes: HGNC_29500

2. RE0864
   1-deoxy-1-(N6-lysino)-D-fructose + ATP(4-) ⇌ fructoselysine 3-phosphate + ADP(3-) + proton  (cytoplasm)

3. RE0875
   fructosylglycine + ATP(4-) ⇌ fructoseglycine ketone 3-phosphate + ADP(3-) + proton  (cytoplasm)

4. RE1508
   ATP(4-) + D-mannose 1-phosphate ⇌ D-Mannose 1,6-bisphosphate + ADP(3-) + proton  (cytoplasm)

5. fucose-1-phosphate guanylyltransferase, EC 2.7.7.30
   L-fucopyranose 1-phosphate + GTP(4-) + proton ⇌ GDP-L-fucose(2-) + diphosphate(3-)  (cytoplasm)
   Genes: HGNC_19661 or HGNC_3825

6. GDP-L-fucose synthase, EC 1.1.1.271
   GDP-4-dehydro-6-deoxy-alpha-D-mannose(2-) + proton + NADPH(4-) → GDP-L-fucose(2-) + NADP(3-)  (cytoplasm)
   Genes: HGNC_12390

7. aldose reductase, EC 1.1.1.19, 1.1.1.2, 1.1.1.21
   D-glucopyranose + proton + NADPH(4-) → NADP(3-) + sorbitol  (cytoplasm)
   Genes: HGNC_380 or HGNC_381 or HGNC_389

8. sorbitol dehydrogenase, EC 1.1.1.14, 1.1.1.15
   NAD(1-) + sorbitol → D-fructose + proton + NADH(2-)  (cytoplasm)
   Genes: HGNC_11184

9. ketohexokinase, EC 2.7.1.3
   ATP(4-) + D-fructose → ADP(3-) + keto-D-fructose 1-phosphate + proton  (cytoplasm)
   Genes: HGNC_6315

10. D-Fructose 1-phosphate D-glyceraldehyde-3-phosphate-lyase, EC 4.1.2.13
   keto-D-fructose 1-phosphate ⇌ glycerone phosphate(2-) + D-glyceraldehyde  (cytoplasm)
   Genes: HGNC_414 or HGNC_417 or HGNC_418

11. triokinase, EC 2.7.1.28
   ATP(4-) + D-glyceraldehyde → ADP(3-) + glyceraldehyde 3-phosphate(2-) + proton  (cytoplasm)

12. Glycolysis / Glyconeogenesis EC:2.7.1.1
   D-fructose + ITP(3-) → D-fructose 6-phosphate(2-) + proton + IDP(3-)  (cytoplasm)
   Genes: HGNC_4922 or HGNC_4923 or HGNC_4925

13. 6-phosphofructo-2-kinase, EC 2.7.1.105
   ATP(4-) + D-fructose 6-phosphate(2-) → ADP(3-) + beta-D-fructofuranose 2,6-bisphosphate(4-) + proton  (cytoplasm)
   Genes: HGNC_8872 or HGNC_8873 or HGNC_8874 or HGNC_8875

14. Fructose-2,6-bisphosphate 2-phosphatase, EC 3.1.3.46
   beta-D-fructofuranose 2,6-bisphosphate(4-) + water → D-fructose 6-phosphate(2-) + hydrogenphosphate  (cytoplasm)
   Genes: HGNC_3606 or HGNC_3607 or HGNC_8872 or HGNC_8873 or HGNC_8874 or HGNC_8875

15. UTP:D-fructose-6-phosphate 1-phosphotransferase EC:2.7.1.11
   D-fructose 6-phosphate(2-) + UTP(4-) → keto-D-fructose 1,6-bisphosphate + proton + UDP(3-)  (cytoplasm)

16. Glycolysis / Glyconeogenesis EC:2.7.1.1
   dATP(4-) + D-fructose → dADP(3-) + D-fructose 6-phosphate(2-) + proton  (cytoplasm)
   Genes: HGNC_4922 or HGNC_4923 or HGNC_4925

17. Glycolysis / Glyconeogenesis EC:2.7.1.1
   ITP(3-) + D-mannose → proton + IDP(3-) + D-mannose 6-phosphate  (cytoplasm)
   Genes: HGNC_4922 or HGNC_4923 or HGNC_4925

18. Glycolysis / Glyconeogenesis EC:2.7.1.1
   dATP(4-) + D-mannose → dADP(3-) + proton + D-mannose 6-phosphate  (cytoplasm)
   Genes: HGNC_4922 or HGNC_4923 or HGNC_4925